Murein Recycling in an organism or community that the file does not name
Subsystem of bin18_SPAdes_re-assembly_contigs.fa_assembly.RAST.mdl (vicru93/Community-scale-metabolic-modelling-in-AD), a genome-scale metabolic model of an organism or community that the file does not name. It holds 6 reactions and 6 genes.
The model file names no subsystems; reactions are grouped by the subsystem or pathway that their identifiers have in BiGG, VMH, KEGG or MetaCyc, so a group may be only a fragment of its pathway.

1. murein D,D-endopeptidase (murein4px4p) (periplasm) (rxn08895_c0)
   H2O + two disacharide linked murein units, tetrapeptide corsslinked tetrapeptide (A2pm->D-ala) (middle of chain) ⇌ two linked disacharide tetrapeptide murein units (uncrosslinked, middle of chain)  (cytosol)
   Genes: bin18_SPAdes_re-assembly_contigs.fa_assembly.RAST.CDS.1590 and bin18_SPAdes_re-assembly_contigs.fa_assembly.RAST.CDS.1590_mRNA
   MetaNetX MNXR101434

2. N-Acetyl-D-glucosamine(anhydrous)N-Acetylmuramyl-tripeptide amidase (rxn08073_c0)
   H2O + N-Acetyl-D-glucosamine(anhydrous)N-Acetylmuramyl-tripeptide ⇌ L-alanine-D-glutamate-meso-2,6-diaminoheptanedioate + N-Acetyl-D-glucosamine(anhydrous)N-Acetylmuramic acid  (cytosol)
   Genes: bin18_SPAdes_re-assembly_contigs.fa_assembly.RAST.CDS.205 and bin18_SPAdes_re-assembly_contigs.fa_assembly.RAST.CDS.205_mRNA and bin18_SPAdes_re-assembly_contigs.fa_assembly.RAST.CDS.68 and bin18_SPAdes_re-assembly_contigs.fa_assembly.RAST.CDS.68_mRNA
   MetaNetX MNXR95543

3. anhydrous-N-Acetylmuramyl-tripeptide amidase (rxn08123_c0)
   H2O + 1,6-anhydrous-N-Acetylmuramyl-tripeptide ⇌ L-alanine-D-glutamate-meso-2,6-diaminoheptanedioate + 1,6-anhydrous-N-Acetylmuramate  (cytosol)
   Genes: bin18_SPAdes_re-assembly_contigs.fa_assembly.RAST.CDS.205 and bin18_SPAdes_re-assembly_contigs.fa_assembly.RAST.CDS.205_mRNA and bin18_SPAdes_re-assembly_contigs.fa_assembly.RAST.CDS.68 and bin18_SPAdes_re-assembly_contigs.fa_assembly.RAST.CDS.68_mRNA
   MetaNetX MNXR95792

4. anhydrous-N-Acetylmuramyl-tetrapeptide amidase (rxn08124_c0)
   H2O + 1,6-anhydrous-N-Acetylmuramyl-tetrapeptide ⇌ L-alanine-D-glutamate-meso-2,6-diaminoheptanedioate-D-alanine + 1,6-anhydrous-N-Acetylmuramate  (cytosol)
   Genes: bin18_SPAdes_re-assembly_contigs.fa_assembly.RAST.CDS.205 and bin18_SPAdes_re-assembly_contigs.fa_assembly.RAST.CDS.205_mRNA and bin18_SPAdes_re-assembly_contigs.fa_assembly.RAST.CDS.68 and bin18_SPAdes_re-assembly_contigs.fa_assembly.RAST.CDS.68_mRNA
   MetaNetX MNXR95793

5. N-Acetyl-D-glucosamine(anhydrous)N-Acetylmuramyl-tetrapeptide amidase (rxn08076_c0)
   H2O + N-Acetyl-D-glucosamine(anhydrous)N-Acetylmuramyl-tetrapeptide ⇌ L-alanine-D-glutamate-meso-2,6-diaminoheptanedioate-D-alanine + N-Acetyl-D-glucosamine(anhydrous)N-Acetylmuramic acid  (cytosol)
   Genes: bin18_SPAdes_re-assembly_contigs.fa_assembly.RAST.CDS.205 and bin18_SPAdes_re-assembly_contigs.fa_assembly.RAST.CDS.205_mRNA and bin18_SPAdes_re-assembly_contigs.fa_assembly.RAST.CDS.68 and bin18_SPAdes_re-assembly_contigs.fa_assembly.RAST.CDS.68_mRNA
   MetaNetX MNXR95546

6. murein D,D-endopeptidase (murein4px4px4p) (periplasm) (rxn08898_c0)
   H2O + three disacharide linked murein units (tetrapeptide crosslinked tetrapeptide (A2pm->D-ala) & tetrapeptide corsslinked tetrapeptide (A2pm->D-ala)) (middle of chain) ⇌ three disacharide linked murein units (tetrapeptide crosslinked tetrapeptide (A2pm->D-ala), one uncrosslinked tetrapaptide) (middle of chain)  (cytosol)
   Genes: bin18_SPAdes_re-assembly_contigs.fa_assembly.RAST.CDS.1590 and bin18_SPAdes_re-assembly_contigs.fa_assembly.RAST.CDS.1590_mRNA
   MetaNetX MNXR101437

Genes: bin18_SPAdes_re-assembly_contigs.fa_assembly.RAST.CDS.1590, bin18_SPAdes_re-assembly_contigs.fa_assembly.RAST.CDS.1590_mRNA, bin18_SPAdes_re-assembly_contigs.fa_assembly.RAST.CDS.205, bin18_SPAdes_re-assembly_contigs.fa_assembly.RAST.CDS.205_mRNA, bin18_SPAdes_re-assembly_contigs.fa_assembly.RAST.CDS.68, bin18_SPAdes_re-assembly_contigs.fa_assembly.RAST.CDS.68_mRNA